One subsystem of halo_metacyc_kegg (Halo-GEM), a genome-scale metabolic model of an organism that the file does not name: 3 reactions and 1 gene.

reaction | equation | compartment | EC | gene rule | PMID
lipoyl synthase | 2 Reduced-2Fe-2S-Ferredoxins + 2 S-adenosyl-L-methionine + 2 S-sulfanyl-[sulfur acceptor] + a [pyruvate dehydrogenase E2 protein] N6-octanoyl-L-lysine → 2 5'-deoxyadenosine + 2 L-methionine + 2 Oxidized-2Fe-2S-Ferredoxins + Pyruvate-dehydrogenase-lipoate + 2 Unsulfurated-Sulfur-Acceptors | system | 2.8.1.8 | TD01GL001570 | 23960015
lipoyl synthase | N(6)-octanoyl-L-lysine residue + 2 Reduced-2Fe-2S-Ferredoxins + 2 S-adenosyl-L-methionine + 2 S-sulfanyl-[sulfur acceptor] → 2 5'-deoxyadenosine + 2 L-methionine + 2 Oxidized-2Fe-2S-Ferredoxins + PROTEIN-LIPOYLLYSINE + 2 Unsulfurated-Sulfur-Acceptors | system | 2.8.1.8 | TD01GL001570 | 23960015
lipoyl synthase | 2 Reduced-2Fe-2S-Ferredoxins + 2 S-adenosyl-L-methionine + 2 S-sulfanyl-[sulfur acceptor] + a [2-oxoglutarate-dehydrogenase E2 protein] N6-octanoyl-L-lysine → 2 5'-deoxyadenosine + 2 L-methionine + 2 Oxidized-2Fe-2S-Ferredoxins + Oxo-glutarate-dehydrogenase-lipoyl + 2 Unsulfurated-Sulfur-Acceptors | system | 2.8.1.8 | TD01GL001570 | 23960015

Subsystem: lipoate biosynthesis and incorporation IV (yeast)